One subsystem of Path2Models BMID000000140953, a genome-scale metabolic model of Ralstonia solanacearum CFBP2957: 2 reactions and 4 genes.
The model assigns no subsystems; reactions are grouped by the KEGG pathway of their KEGG reaction, so a group may be only a fragment of its pathway. Arrows are two-way because the pipeline did not curate directions.

1. L-tyrosine:2-oxoglutarate aminotransferase, EC 2.6.1.1, 2.6.1.5, 2.6.1.57, 2.6.1.9
   2-oxoglutarate + L-tyrosine zwitterion ⇌ 3-(4-hydroxyphenyl)pyruvate + L-glutamate  (intracellular)
   Genes: RCFBP_10500 or RCFBP_20576 or RCFBP_20470

2. Prephenate:NAD+ oxidoreductase(decarboxylating), EC 1.3.1.12, 1.3.1.43, 1.3.1.52
   prephenate + NAD(+) ⇌ NADH(2-) + CO(2) + 3-(4-hydroxyphenyl)pyruvate  (intracellular)
   Genes: RCFBP_20575

Genes: RCFBP_10500, RCFBP_20576, RCFBP_20470, RCFBP_20575

Subsystem: Novobiocin biosynthesis